One subsystem of Corynebacterium glutamicum ATCC 13032 SEED model (ModelSEED/ProjectNotebooks), a genome-scale metabolic model of Corynebacterium glutamicum ATCC 13032: 8 reactions and 8 genes.

reaction | equation | compartment | EC | gene rule | PMID
ADPribose ribophosphohydrolase | H2O + ADPribose => AMP + ribose-5-phosphate | cytosol | 3.6.1.13 | peg.1607 | -
quinolinate synthase | Glycerone-phosphate + Iminoaspartate => 2 H2O + Phosphate + H+ + Quinolinate | cytosol | 2.5.1.72 | peg.1023 | -
Nicotinate-nucleotide:pyrophosphate phosphoribosyltransferase | 2 H+ + PRPP + Quinolinate => CO2 + PPi + Nicotinate ribonucleotide | cytosol | 2.4.2.19 | peg.1032 | -
Nicotinate D-ribonucleotide:pyrophosphate phosphoribosyltransferase | PPi + Nicotinate ribonucleotide <=> H+ + PRPP + Niacin | cytosol | 2.4.2.11 | peg.2677 | -
ATP:nicotinamide-nucleotide adenylyltransferase | ATP + Nicotinate ribonucleotide <=> PPi + Deamido-NAD | cytosol | 2.7.7.1 | peg.2331 | -
Deamino-NAD+:ammonia ligase (AMP-forming) | ATP + NH3 + Deamido-NAD => NAD + PPi + AMP | cytosol | 6.3.1.5 | peg.1376 | -
ATP:NAD+ 2'-phosphotransferase | ATP + NAD <=> NADP + ADP | cytosol | 2.7.1.23 | peg.1602 | -
Nicotinamide amidohydrolase | H2O + Nicotinamide => NH3 + Niacin | cytosol | 3.5.1.19 | peg.2603 | -

Genes: peg.2677, peg.1607, peg.1023, peg.1032, peg.1376, peg.1602, peg.2331, peg.2603

Subsystem: NAD and NADP cofactor biosynthesis global